Phenylalanine, tyrosine and tryptophan biosynthesis in Escherichia coli O150:H5 (strain SE15)
Subsystem of Path2Models BMID000000142233, a genome-scale metabolic model of Escherichia coli O150:H5 (strain SE15). It holds 33 reactions and 38 genes.
The model assigns no subsystems; reactions are grouped by the KEGG pathway of their KEGG reaction, so a group may be only a fragment of its pathway. Arrows are two-way because the pipeline did not curate directions.

1. L-serine hydro-lyase [adding 1-C-(indol-3-yl)glycerol 3-phosphate; L-tryptophan and glyceraldehyde-3-phosphate-forming] (MNXR5139_i), EC 4.2.1.20
   H2O + D-glyceraldehyde 3-phosphate + L-tryptophan zwitterion <-> L-serine + (1S,2R)-1-C-(indol-3-yl)glycerol 3-phosphate(2-)  (intracellular)
   Genes: ECSF_1238 or ECSF_1239

2. (1S,2R)-1-C-(indol-3-yl)glycerol 3-phosphate D-glyceraldehyde-3-phosphate-lyase (MNXR5141_i), EC 4.1.2.8, 4.2.1.20
   indole + D-glyceraldehyde 3-phosphate <-> (1S,2R)-1-C-(indol-3-yl)glycerol 3-phosphate(2-)  (intracellular)
   Genes: ECSF_1238 or MetaCyc_GIA0_1266_MONOMER

3. 1-(2-Carboxyphenylamino)-1-deoxy-D-ribulose-5-phosphate carboxy-lyase(cyclizing) (MNXR3091_i), EC 4.1.1.48
   H(+) + 1-(2-carboxylatophenylamino)-1-deoxy-D-ribulose 5-phosphate(3-) <-> CO(2) + H2O + (1S,2R)-1-C-(indol-3-yl)glycerol 3-phosphate(2-)  (intracellular)
   Genes: ECSF_1240

4. prephenate hydro-lyase (decarboxylating; phenylpyruvate-forming) (MNXR4404_i), EC 1.3.1.12, 4.2.1.51, 4.2.1.91
   H(+) + prephenate <-> CO(2) + H2O + keto-phenylpyruvate  (intracellular)
   Genes: ECSF_2435

5. L-arogenate hydro-lyase (decarboxylating; L-phenylalanine-forming) (MNXR8552_i), EC 4.2.1.51, 4.2.1.91
   H(+) + L-arogenate(1-) <-> CO(2) + H2O + L-phenylalanine  (intracellular)
   Genes: ECSF_2435

6. Prephenate:NAD+ oxidoreductase(decarboxylating) (MNXR4402_i), EC 1.3.1.12, 1.3.1.43, 1.3.1.52
   prephenate + NAD(+) <-> NADH(2-) + CO(2) + 3-(4-hydroxyphenyl)pyruvate  (intracellular)
   Genes: ECSF_2436

7. L-tyrosine:2-oxoglutarate aminotransferase (MNXR32524_i), EC 2.6.1.1, 2.6.1.5, 2.6.1.57, 2.6.1.9
   2-oxoglutarate + L-tyrosine zwitterion <-> 3-(4-hydroxyphenyl)pyruvate + L-glutamate  (intracellular)
   Genes: ECSF_1911 or ECSF_3915 or MetaCyc_GIA0_4013_MONOMER

8. Prephenate:NADP+ oxidoreductase(decarboxylating) (MNXR4403_i), EC 1.3.1.13, 1.3.1.43
   CO(2) + 3-(4-hydroxyphenyl)pyruvate + NADPH <-> NADP(+) + prephenate  (intracellular)
   Genes: ECSF_2436

9. Shikimate:NADP+ 3-oxidoreductase (MNXR55917_i), EC 1.1.1.25, 1.1.1.282
   H(+) + NADPH + 3-Dehydroshikimate <-> NADP(+) + shikimate  (intracellular)
   Genes: ECSF_1552 or ECSF_3106 or MetaCyc_GIA0_3176_MONOMER

10. L-quinate:NADP+ 3-oxidoreductase (MNXR8388_i), EC 1.1.1.282
   H(+) + (-)-3-dehydroquinate + NADPH <-> (-)-quinate + NADP(+)  (intracellular)
   Genes: ECSF_1552

11. L-quinate:NAD+ 3-oxidoreductase (MNXR5878_i), EC 1.1.1.24, 1.1.1.282
   H(+) + NADH(2-) + (-)-3-dehydroquinate <-> (-)-quinate + NAD(+)  (intracellular)
   Genes: ECSF_1552

12. shikimate:NAD+ 3-oxidoreductase (MNXR56274_i), EC 1.1.1.-, 1.1.1.25, 1.1.1.282
   H(+) + NADH(2-) + 3-Dehydroshikimate <-> shikimate + NAD(+)  (intracellular)
   Genes: ECSF_1552 or ECSF_3106

13. L-phenylalanine:NAD+ oxidoreductase (deaminating) (MNXR7121_i), EC 1.4.1.20, 1.4.1.9
   H2O + NAD(+) + L-phenylalanine <-> H(+) + NADH(2-) + NH4(+) + keto-phenylpyruvate  (intracellular)
   Genes: ECSF_1911 or ECSF_3915

14. chorismate pyruvate-lyase (amino-accepting; anthranilate-forming) (MNXR729_i), EC 4.1.3.27
   H(+) + anthranilate + H2O + pyruvate <-> NH4(+) + chorismate(2-)  (intracellular)
   Genes: ECSF_1241 or ECSF_1242

15. 5-O-(1-Carboxyvinyl)-3-phosphoshikimate phosphate-lyase (chorismate-forming) (MNXR1160_i), EC 4.2.3.5
   chorismate(2-) + phosphate <-> 5-O-(1-carboxylatovinyl)-3-phosphonatoshikimate  (intracellular)
   Genes: ECSF_2206 or MetaCyc_GIA0_2245_MONOMER

16. Phosphoenolpyruvate:3-phosphoshikimate 5-O-(1-carboxyvinyl)-transferase (MNXR4464_i), EC 2.5.1.19
   3-phosphoshikimate + phosphoenolpyruvate <-> 5-O-(1-carboxylatovinyl)-3-phosphonatoshikimate + phosphate  (intracellular)
   Genes: ECSF_0829 or MetaCyc_GIA0_853_MONOMER

17. Chorismate pyruvate-lyase (amino-accepting) (MNXR32743_i), EC 4.1.3.27
   H(+) + anthranilate + pyruvate + L-glutamate <-> chorismate(2-) + L-glutamine zwitterion  (intracellular)
   Genes: ECSF_1241 or ECSF_1242 or MetaCyc_GIA0_1270_MONOMER or MetaCyc_GIA0_3993_MONOMER

18. Chorismate pyruvatemutase (MNXR1159_i), EC 5.4.99.5
   chorismate(2-) <-> prephenate  (intracellular)
   Genes: ECSF_2435 or ECSF_2436

19. L-arogenate:2-oxoglutarate aminotransferase (MNXR8691_i), EC 2.6.1.57, 2.6.1.78
   oxaloacetate + L-arogenate(1-) <-> L-aspartate(1-) + prephenate  (intracellular)
   Genes: ECSF_3915

20. L-arogenate:2-oxoglutarate aminotransferase (MNXR33976_i), EC 2.6.1.79
   2-oxoglutarate + L-arogenate(1-) <-> prephenate + L-glutamate  (intracellular)
   Genes: ECSF_3915

21. L-Phenylalanine:2-oxoglutarate aminotransferase (MNXR32168_i), EC 2.6.1.1, 2.6.1.24, 2.6.1.42, 2.6.1.5, 2.6.1.57, 2.6.1.58, 2.6.1.60, 2.6.1.7, 2.6.1.9
   2-oxoglutarate + L-phenylalanine <-> keto-phenylpyruvate + L-glutamate  (intracellular)
   Genes: ECSF_3915 or ECSF_1911 or MetaCyc_GIA0_873_MONOMER

22. L-Phenylalanine:oxygen oxidoreductase (deaminating) (MNXR10200_i), EC 1.4.3.2
   H2O + dioxygen + L-phenylalanine <-> NH4(+) + keto-phenylpyruvate + hydrogen peroxide  (intracellular)
   Genes: ECSF_1911 or ECSF_3915

23. L-Tyrosine:oxygen oxidoreductase (deaminating) (MNXR14134_i), EC 1.4.3.2
   H(+) + H2O + dioxygen + L-tyrosine zwitterion <-> H(+) + NH4(+) + 3-(4-hydroxyphenyl)pyruvate + hydrogen peroxide  (intracellular)
   Genes: ECSF_1911 or ECSF_3915

24. L-tyrosine:pyruvate aminotransferase (MNXR18726_i), EC 2.6.1.58
   pyruvate + L-tyrosine zwitterion <-> 3-(4-hydroxyphenyl)pyruvate + L-alanine zwitterion  (intracellular)
   Genes: ECSF_1911 or ECSF_3915

25. L-phenylalanine:pyruvate aminotransferase (MNXR8072_i), EC 2.6.1.58
   pyruvate + L-phenylalanine <-> keto-phenylpyruvate + L-alanine zwitterion  (intracellular)
   Genes: ECSF_1911 or ECSF_3915

26. ATP:shikimate 3-phosphotransferase (MNXR4842_i), EC 2.7.1.71
   H(+) + 3-phosphoshikimate + ADP <-> ATP + shikimate  (intracellular)
   Genes: ECSF_0349 or ECSF_3211 or MetaCyc_GIA0_357_MONOMER or MetaCyc_GIA0_3281_MONOMER

27. Shikimate:pyrroloquinoline-quinone 3-oxidoreductase (MNXR59365_i), EC 1.1.5.8, 1.1.99.25
   3-Dehydroshikimate + pyrroloquinoline quinol(3-) <-> pyrroloquinoline quinone + shikimate  (intracellular)
   Genes: ECSF_1552 or ECSF_3106

28. L-serine hydro-lyase (adding indole; L-tryptophan-forming) (MNXR5140_i), EC 4.2.1.122, 4.2.1.20
   H2O + L-tryptophan zwitterion <-> indole + L-serine  (intracellular)
   Genes: ECSF_1239 or ECSF_1238 or MetaCyc_GIA0_1267_MONOMER

29. Phosphoenolpyruvate:D-erythrose-4-phosphate C-(1-carboxyvinyl)transferase (phosphate hydrolysing, 2-carboxy-2-oxoethyl-forming) (MNXR1486_i), EC 2.5.1.54, 4.1.2.15
   H2O + D-erythrose 4-phosphate(2-) + phosphoenolpyruvate <-> 7-phospho-2-dehydro-3-deoxy-D-arabino-heptonate + phosphate  (intracellular)
   Genes: ECSF_0680 or ECSF_1565 or ECSF_2437 or MetaCyc_GIA0_703_MONOMER or MetaCyc_GIA0_1595_MONOMER or MetaCyc_GIA0_2487_MONOMER

30. 2-Dehydro-3-deoxy-D-arabino-heptonate 7-phosphate phosphate-lyase (cyclyzing) (MNXR1594_i), EC 4.2.3.4, 4.6.1.3
   (-)-3-dehydroquinate + phosphate <-> 7-phospho-2-dehydro-3-deoxy-D-arabino-heptonate  (intracellular)
   Genes: ECSF_3210 or MetaCyc_GIA0_3280_MONOMER

31. N-(5-Phospho-D-ribosyl)anthranilate:pyrophosphate phosphoribosyl-transferase (MNXR55047_i), EC 2.4.2.18
   anthranilate + 5-phosphoribosyl diphosphate <-> diphosphate(3-) + N-(5-phosphonato-beta-D-ribosyl)anthranilate  (intracellular)
   Genes: ECSF_1241 or MetaCyc_GIA0_1269_MONOMER

32. N-(5-Phospho-beta-D-ribosyl)anthranilate ketol-isomerase (MNXR4422_i), EC 5.3.1.24
   N-(5-phosphonato-beta-D-ribosyl)anthranilate <-> 1-(2-carboxylatophenylamino)-1-deoxy-D-ribulose 5-phosphate(3-)  (intracellular)
   Genes: ECSF_1240 or MetaCyc_GIA0_1268_MONOMER

33. 3-Dehydroquinate hydro-lyase (MNXR55233_i), EC 4.2.1.10
   H2O + 3-Dehydroshikimate <-> (-)-3-dehydroquinate  (intracellular)
   Genes: ECSF_1553 or MetaCyc_GIA0_1583_MONOMER